Phospholipid Biosynthesis CL(16:1(9Z)/16:0/18:1(9Z)/18:1(9Z)) (SMP0001519, PW001504)

Organism: Escherichia coli
Category: Metabolite Pathway / Metabolic

Summary
Phospholipids are membrane components in E. coli. The major phospholipids of E. coli are phosphatidylethanolamine, phosphatidylglycerol, and cardiolipin. All phospholipids contain sn-glycerol-3-phosphate esterified with fatty acids at the sn-1 and sn-2 positions. The reaction starts from a glycerone phosphate (dihydroxyacetone phosphate) produced in glycolysis. The glycerone phosphate is transformed into an sn-glycerol 3-phosphate (glycerol 3 phosphate) by NADPH-driven glycerol-3-phosphate dehydrogenase. sn-Glycerol 3-phosphate is transformed to a 1-acyl-sn-glycerol 3-phosphate (lysophosphatidic acid). This can be achieved by an sn-glycerol-3-phosphate acyltransferase that interacts either with a long-chain acyl-CoA or with an acyl-[acp]. The 1-acyl-sn-glycerol 3-phosphate is transformed into a 1,2-diacyl-sn-glycerol 3-phosphate (phosphatidic acid) through a 1-acylglycerol-3-phosphate O-acyltransferase. This compound is then converted into a CPD-diacylglycerol through a CTP phosphatidate cytididyltransferase. CPD-diacylglycerol can be transformed either into an L-1-phosphatidylserine or an L-1-phosphatidylglycerol-phosphate through a phosphatidylserine synthase or a phosphatidylglycerophosphate synthase, respectively. The L-1-phosphatidylserine transforms into L-1-phosphatidylethanolamine through a phosphatidylserine decarboxylase. On the other hand, L-1-phosphatidylglycerol-phosphate gets transformed into an L-1-phosphatidyl-glycerol through a phosphatidylglycerophosphatase. These 2 products combine to produce a cardiolipin and an ethanolamine. The L-1 phosphatidyl-glycerol can also interact with cardiolipin synthase resulting in a glycerol and a cardiolipin.

Reactions and transport
1. Dihydroxyacetone phosphate + Hydrogen Ion + NADPH => NADP + Glycerol 3-phosphate; catalysed by glycerol-3-phosphate dehydrogenase (aerobic) (gpsA); EC 1.1.1.94
2. Acyl carrier protein (acpP) + Glycerol 3-phosphate => Acyl carrier protein (acpP) + LPA(18:1(9Z)/0:0); catalysed by Glycerol-3-phosphate acyltransferase (plsB)
3. LPA(18:1(9Z)/0:0) + Stearoyl-CoA => Coenzyme A + DG(19:1(9Z)/18:1(9Z)/0:0); catalysed by 1-acyl-sn-glycerol-3-phosphate acyltransferase (plsC)
4. Cytidine triphosphate + Hydrogen Ion + DG(19:1(9Z)/18:1(9Z)/0:0) => CDP-DG(19:1(9Z)/18:1(9Z)) + Pyrophosphate; catalysed by Phosphatidate cytidylyltransferase (cdsA)
5. CDP-DG(19:1(9Z)/18:1(9Z)) + Glycerol 3-phosphate => Cytidine monophosphate + Hydrogen Ion + PGP(18:1(9Z)/18:1(9Z)); catalysed by CDP-diacylglycerol--glycerol-3-phosphate 3-phosphatidyltransferase (pgsA)
6. Water + PGP(18:1(9Z)/18:1(9Z)) => PG(18:1(9Z)/18:1(9Z)) + Phosphate; catalysed by phosphatidylglycerophosphatase (pgpB, pgpA)
7. CDP-DG(19:1(9Z)/18:1(9Z)) + L-Serine => Cytidine monophosphate + Hydrogen Ion + PS(19:iso/18:1(9Z)); catalysed by CDP-diacylglycerol--serine O-phosphatidyltransferase (pssA)
8. Acyl carrier protein (acpP) + LPA(18:1(9Z)/0:0) => Acyl carrier protein (acpP) + DG(19:1(9Z)/18:1(9Z)/0:0); catalysed by 1-acyl-sn-glycerol-3-phosphate acyltransferase (plsC)
9. Octadecenoyl-CoA (N-C18:1CoA) + Glycerol 3-phosphate => Coenzyme A + LPA(18:1(9Z)/0:0); catalysed by Glycerol-3-phosphate acyltransferase (plsB)
10. Hydrogen ion + PS(16:0/16:1(9Z)) => PE(16:0/16:1(9Z)) + Carbon dioxide; catalysed by Phosphatidylserine decarboxylase proenzyme (psd)
11. PE(16:0/16:1(9Z)) + PG(18:1(9Z)/18:1(9Z)) => CL(16:1(9Z)/16:0/18:1(9Z)/18:1(9Z)) + Ethanolamine; catalysed by cardiolipin synthase c (clsC)

Linked pathways
glycolysis and pyruvate dehydrogenase (SMP00807)

Proteins
1-acyl-sn-glycerol-3-phosphate acyltransferase (plsC, P26647); Glycerol-3-phosphate dehydrogenase [NAD(P)+] (gpsA, P0A6S7); Phosphatidylglycerophosphatase A (pgpA, P18200); CDP-diacylglycerol--serine O-phosphatidyltransferase (pssA, P23830); Acyl carrier protein (acpP, P0A6A8); Glycerol-3-phosphate acyltransferase (plsB, P0A7A7); CDP-diacylglycerol--glycerol-3-phosphate 3-phosphatidyltransferase (pgsA, P0ABF8); cardiolipin synthase c (clsC, P75919); Phosphatidate cytidylyltransferase (cdsA, P0ABG1); Phosphatidylserine decarboxylase proenzyme (psd, P0A8K1); Phosphatidylglycerophosphatase B (pgpB, P0A924)

Metabolites
CDP-DG(19:1(9Z)/18:1(9Z)); CL(16:1(9Z)/16:0/18:1(9Z)/18:1(9Z)); Carbon dioxide; Coenzyme A; Cytidine monophosphate; Cytidine triphosphate; DG(19:1(9Z)/18:1(9Z)/0:0); Dihydroxyacetone phosphate; Ethanolamine; Glycerol 3-phosphate; Hydrogen Ion; Hydrogen ion; L-Serine; LPA(18:1(9Z)/0:0); NADP; NADPH; Octadecenoyl-CoA (N-C18:1CoA); PE(16:0/16:1(9Z)); PG(18:1(9Z)/18:1(9Z)); PGP(18:1(9Z)/18:1(9Z)); PS(16:0/16:1(9Z)); PS(19:iso/18:1(9Z)); Phosphate; Pyrophosphate; Stearoyl-CoA; Water

References
PMID 26443744, PMID 8041620, PMID 9278503, PMID 16738553, PMID 10074094, PMID 6251087, PMID 6997313, PMID 1557036, PMID 2995358, PMID 2002065, PMID 9205837, PMID 3042771, PMID 7610040, PMID 3003065, PMID 8195097, PMID 9097040, PMID 2846511, PMID 8940025